566551.12 (emmamglass/ProbioticsAndWomensHealth): fatty acid beta-oxidation II (peroxisome)
Organism: Cedecea davisae DSM 4568
3 reactions and 4 genes.
The model file names no subsystems; reactions are grouped by the subsystem or pathway that their identifiers have in BiGG, VMH, KEGG or MetaCyc, so a group may be only a fragment of its pathway.
The model names genes by KEGG entries, such as kmi:VW41_04125. These are probably homologs, not this organism's own genes.

reaction | equation | compartment | EC | gene rule | PMID
rxn35692_c: Acyl-Coa Oxidase | Myristoyl-CoA + O2 -> H2O2 + (2E)-Tetradecenoyl-CoA | cytosol | 1.3.3.6 | kmi:VW41_04125 or bts:Btus_1728 or src:M271_48980 | -
rxn35691_c: Acyl-Coa Oxidase | O2 + Palmitoyl-CoA -> H2O2 + (2E)-Hexadecenoyl-CoA | cytosol | 1.3.3.6 | kmi:VW41_04125 or bts:Btus_1728 or src:M271_48980 | -
rxn35693_c: Acyl-Coa Oxidase | Hexanoyl-CoA + O2 -> H2O2 + (2E)-Hexenoyl-CoA | cytosol | 1.3.3.6 | kmi:VW41_04125 or bts:Btus_1728 or src:M271_48980 or fnu:FN1424 | -